One subsystem of AGORA2 Bifidobacterium animalis subsp lactis BLC1, a genome-scale metabolic model of Bifidobacterium animalis subsp lactis BLC1, version 2.01: 12 reactions and 17 genes.

- methanol + NAD+ <-> formaldehyde + H+ + NADH in the cytosol. Alcohol Dehydrogenase (Methanol) (EC 1.1.1.244), encoded by WP_004218260.1. Rhea 19404; KEGG R00605; MetaNetX MNXR95708.
- Amide + H2O <-> R total + Ammonium in the cytosol. Amide hydrolase, encoded by BLC1_RS04270 or WP_004217908.1.
- 2,3-bisphosphonato-D-glycerate(5-) + ATP + H+ <-> ADP + Cyclic 2,3-bisphospho-D-glycerate + phosphate in the cytosol. cyclic 2,3-diphosphoglycerate synthase, encoded by WP_015940193.1 or BLC1_RS04910.
- L-arginine + Glyceraldehyde 3-phosphate <-> H+ + L-N2-(2-Carboxyethyl)arginine + phosphate in the cytosol. D-Glyceraldehyde 3-phosphate phosphatase, encoded by WP_004268315.1 or BLC1_RS01220.
- CO2 + H2O <-> H+ + Bicarbonate in the cytosol. Carboxylic Acid Dissociation (EC 4.2.1.1), encoded by BLC1_RS00285 or WP_012619617.1. MetaNetX MNXR2856.
- Peptidylproline-(Omega=0) <-> Peptidylproline-(Omega=180) in the cytosol. Peptidylproline Cis-Trans-Isomerase (EC 5.2.1.8), encoded by WP_012619787.1 or WP_004217723.1. Rhea 16240; KEGG R04273.
- 2-Hydroxymethylnaphthalene + NAD+ <-> 2-Naphthaldehyde + H+ + NADH in the cytosol. alcohol:NAD+ oxidoreductase, encoded by BLC1_RS01885 or BLC1_RS00620 or WP_014482678.1.
- 1-Hydroxymethylnaphthalene + NAD+ <-> 1-Naphthaldehyde + H+ + NADH in the cytosol. alcohol:NAD+ oxidoreductase, encoded by BLC1_RS01885 or BLC1_RS00620 or WP_014482678.1.
- Primary alcohol + NAD+ <-> Aldehyde + H+ + NADH in the cytosol. primary_alcohol:NAD+ oxidoreductase, encoded by BLC1_RS00620 or BLC1_RS01885 or WP_014482678.1.
- [Acetyl-CoA carboxylase] phosphate + H2O <-> [Acetyl-CoA carboxylase] + H+ + phosphate in the cytosol. [Acetyl-CoA carboxylase] phosphate phosphohydrolase, encoded by WP_004218347.1 or WP_004218195.1.
- Secondary alcohol + NAD+ <-> H+ + Ketone + NADH in the cytosol. Secondary_alcohol:NAD+ oxidoreductase, encoded by BLC1_RS00620 or BLC1_RS01885 or WP_014482678.1.
- tRNA-Uridine + S-Adenosyl-L-methionine <-> 5-Methylthioadenosine + 5 H+ + tRNA 3-(3-amino-3-carboxypropyl)-uridine in the cytosol. S-Adenosyl-L-methionine:tRNA-uridine 3-(3-amino-3-carboxypropyl)transferase, encoded by BLC1_RS05470.

Subsystem: Miscellaneous